NAD metabolism in Enterococcus faecalis B594
Subsystem of AGORA2 Enterococcus faecalis B594, a genome-scale metabolic model of Enterococcus faecalis B594, version 2.01. It holds 11 reactions and 9 genes.

reaction | equation | compartment | EC | gene rule | PMID
NAD Kinase | ATP + NAD+ -> ADP + H+ + NADP+ | cytosol | 2.7.1.23 | SAW_RS16430 | -
NAD kinase (dTTP) | dTTP + NAD+ -> dTDP + H+ + NADP+ | cytosol | 2.7.1.23 | SAW_RS16430 | -
NADH peroxidase | Hydrogen peroxide + H+ + NADH -> 2 H2O + NAD+ | cytosol | - | SAW_RS13335 | -
Purine-Nucleoside Phosphorylase | phosphate + N-Ribosylnicotinamide <-> H+ + Nicotinamide + alpha-D-Ribose 1-phosphate | cytosol | 2.4.2.-, 2.4.2.1 | (SAW_RS04815 or SAW_RS04810) or SAW_RS04810 | -
nicotinamidase | H2O + Nicotinamide -> Nicotinate + Ammonium | cytosol | 3.5.1.19 | SAW_RS18605 | -
NAPRTase | H+ + Nicotinate + 5-Phospho-alpha-D-ribose 1-diphosphate -> Nicotinate D-ribonucleotide + Diphosphate | cytosol | 2.4.2.11 | SAW_RS16230 | -
Nicotinate-Nucleotide Adenylyltransferase | ATP + H+ + Nicotinate D-ribonucleotide -> Deamino-NAD+ + Diphosphate | cytosol | 2.7.7.1, 2.7.7.18 | 1157365.3.2650_4.peg | -
NAD synthase (nh3) | ATP + Deamino-NAD+ + Ammonium -> AMP + H+ + NAD+ + Diphosphate | cytosol | 6.3.1.5, 6.3.5.1 | 1157365.3.2423.peg | -
Nicotinate-nucleotide dimethylbenzimidazole phosphoribosyltransferase | 5,6-Dimethylbenzimidazole + Nicotinate D-ribonucleotide -> N1-(5-Phospho-alpha-D-ribosyl)-5,6-dimethylbenzimidazole + H+ + Nicotinate | cytosol | 2.4.2.21 | - | -
nucleotide phosphatase | H+ + Nicotinate + alpha-D-Ribose 1-phosphate <-> Nicotinate D-ribonucleoside + phosphate | cytosol | 2.4.2.1 | SAW_RS04815 or SAW_RS04810 | -
Nicotinate D-Ribonucleotide Phosphohydrolase | H2O + Nicotinate D-ribonucleotide -> Nicotinate D-ribonucleoside + phosphate | cytosol | 3.1.3.-, 3.1.3.5 | SAW_RS04435 | -

Genes: SAW_RS16430, 1157365.3.2423.peg, SAW_RS16230, SAW_RS18605, 1157365.3.2650_4.peg, SAW_RS04815, SAW_RS04810, SAW_RS13335, SAW_RS04435